AGORA2 Escherichia coli DEC1C: Galactose metabolism
Organism: Escherichia coli DEC1C
15 reactions and 23 genes.

1. galactose-6-phosphate isomerase, EC 5.3.1.26
   6-Phospho-D-galactose <=> D-Tagatose 6-phosphate  (cytosol)
   Genes: WP_000151734.1 or BC57_RS23200

2. Galactitol-1-phosphate dehydrogenase, EC 1.1.1.251
   Galactitol 1-phosphate + NAD+ <=> H+ + NADH + D-Tagatose 6-phosphate  (cytosol)
   Genes: (WP_000844233.1 or BC57_RS12430) or (BC57_RS12430 or WP_000844233.1)

3. galactonate dehydratase, EC 4.2.1.6
   D-Galactonate => 2-Dehydro-3-deoxy-D-galactonate + H2O  (cytosol)
   Genes: (WP_000705008.1 or BC57_RS03750) or (WP_000705008.1 or BC57_RS03750)

4. 2-dehydro-3-deoxygalactonokinase, EC 2.7.1.58
   2-Dehydro-3-deoxy-D-galactonate + ATP => 2-Dehydro-3-deoxy-D-galactonate 6-phosphate + ADP + H+  (cytosol)
   Genes: BC57_RS03740

5. 2-dehydro-3-deoxy-6-phosphogalactonate aldolase, EC 4.1.2.21
   2-Dehydro-3-deoxy-D-galactonate 6-phosphate <=> Glyceraldehyde 3-phosphate + Pyruvate  (cytosol)
   Genes: BC57_RS03745 or BC57_RS07020

6. Tagatose-bisphosphate aldolase, EC 4.1.2.40
   D-Tagatose 1,6-biphosphate <=> Dihydroxyacetone phosphate + Glyceraldehyde 3-phosphate  (cytosol)
   Genes: BC57_RS06655

7. galactitol-1-phosphate:NAD+ oxidoreductase
   Galactitol 1-phosphate + NAD+ <=> L-Tagatose 6-phosphate + NADH  (cytosol)
   Genes: BC57_RS12430 or WP_000844233.1

8. 3-Ketolactose galactohydrolase
   3-Ketolactose + H2O <=> 3-Keto-beta-D-galactose + beta D-glucose  (cytosol)
   Genes: WP_000177862.1 or BC57_RS21935

9. b-galactosidase, EC 3.2.1.23
   H2O + Lactose => D-Galactose + D-glucose  (cytosol)
   Genes: (BC57_RS21935 or WP_000177862.1) or (WP_000177862.1 or BC57_RS21935)

10. Galactokinase, EC 2.7.1.6
   ATP + D-Galactose => ADP + D-galactopyranose 1-phosphate + H+  (cytosol)
   Genes: WP_000053454.1 or BC57_RS20200

11. Galactose-1-Phosphate Uridylyltransferase, EC 2.7.7.10, 2.7.7.64
   D-galactopyranose 1-phosphate + H+ + UTP <=> Diphosphate + UDP-D-galactose(2-)  (cytosol)
   Genes: WP_000191523.1 or BC57_RS20195

12. UDPglucose 4-Epimerase, EC 5.1.3.2
   UDPglucose <=> UDP-D-galactose(2-)  (cytosol)
   Genes: WP_001265446.1 or BC57_RS12705 or BC57_RS20190

13. UDPglucose-Hexose-1-Phosphate Uridylyltransferase, EC 2.7.7.12
   D-galactopyranose 1-phosphate + UDPglucose <=> D-Glucose 1-phosphate + UDP-D-galactose(2-)  (cytosol)

14. UTP-Glucose-1-Phosphate Uridylyltransferase, EC 2.7.7.9
   D-Glucose 1-phosphate + H+ + UTP <=> Diphosphate + UDPglucose  (cytosol)
   Genes: BC57_RS12710 or BC57_RS17375 or WP_000718995.1

15. 1,4-Lactone hydroxyacylhydrolase
   1,4-Lactone + H2O <=> 4-Hydroxyacid + H+  (cytosol)
   Genes: WP_000635534.1

Genes: BC57_RS03740, BC57_RS03745, BC57_RS07020, WP_000151734.1, BC57_RS23200, WP_000705008.1, BC57_RS03750, WP_000053454.1, BC57_RS20200, WP_000191523.1, BC57_RS20195, BC57_RS12710, BC57_RS17375, WP_000718995.1, WP_000844233.1, BC57_RS12430, WP_000177862.1, BC57_RS21935, WP_000635534.1, BC57_RS06655, WP_001265446.1, BC57_RS12705, BC57_RS20190